One subsystem of Path2Models BMID000000142363, a genome-scale metabolic model of Shewanella baltica OS117: 28 reactions and 31 genes.
The model assigns no subsystems; reactions are grouped by the KEGG pathway of their KEGG reaction, so a group may be only a fragment of its pathway. Arrows are two-way because the pipeline did not curate directions.

- H2O + L-glutamine zwitterion + 5-phosphoribosyl diphosphate <-> diphosphate(3-) + 5-phosphonato-D-ribosylaminium(1-) + L-glutamate in the intracellular. 5-phosphoribosylamine:diphosphate phospho-alpha-D-ribosyltransferase (glutamate-amidating) (EC 2.4.2.14), encoded by Sbal117_2874.
- H2O + 2 ATP + L-glutamine zwitterion + bicarbonate <-> 2 H(+) + carbamoyl phosphate(2-) + 2 ADP + L-glutamate + phosphate in the intracellular. hydrogen-carbonate:L-glutamine amido-ligase (ADP-forming, carbamate-phosphorylating) (EC 6.3.5.5), encoded by Sbal117_3443 or Sbal117_3444.
- H(+) + N-carbamoyl-L-aspartate(2-) + phosphate <-> carbamoyl phosphate(2-) + L-aspartate(1-) in the intracellular. carbamoyl-phosphate:L-aspartate carbamoyltransferase (EC 2.1.3.2), encoded by Sbal117_1261.
- H(+) + IMP(2-) + L-aspartate(1-) + GTP <-> 2 H(+) + GDP(2-) + N(6)-(1,2-dicarboxylatoethyl)-AMP(4-) + phosphate in the intracellular. IMP:L-aspartate ligase (GDP-forming) (EC 6.3.4.4), encoded by Sbal117_3329 or Sbal117_3799.
- AMP + fumarate(2-) <-> N(6)-(1,2-dicarboxylatoethyl)-AMP(4-) in the intracellular. N6-(1,2-dicarboxyethyl)AMP AMP-lyase (fumarate-forming) (EC 4.3.2.2), encoded by Sbal117_2616.
- H2O + ATP + L-glutamine zwitterion + L-aspartate(1-) <-> H(+) + diphosphate(3-) + AMP + L-asparagine zwitterion + L-glutamate in the intracellular. L-aspartate:L-glutamine amido-ligase (AMP-forming) (EC 6.3.5.4), encoded by Sbal117_1845 or Sbal117_2144 or Sbal117_3899 or Sbal117_1278 or Sbal117_1279.
- NH4(+) + L-aspartate(1-) <-> L-asparagine zwitterion + H2O in the intracellular. L-Asparagine amidohydrolase (EC 3.5.1.1, 3.5.1.38, 3.5.5.4), encoded by Sbal117_2144 or Sbal117_3899 or Sbal117_1845.
- H(+) + diphosphate(3-) + AMP + L-asparagine zwitterion <-> NH4(+) + ATP + L-aspartate(1-) in the intracellular. L-aspartate:ammonia ligase (AMP-forming) (EC 6.3.1.1, 6.3.5.4), encoded by Sbal117_1845 or Sbal117_2144 or Sbal117_3899.
- H2O + dioxygen + L-aspartate(1-) <-> NH4(+) + hydrogen peroxide + oxaloacetate in the intracellular. L-Aspartic acid:oxygen oxidoreductase (deaminating) (EC 1.4.3.15, 1.4.3.16, 1.4.3.2), encoded by Sbal117_1295.
- NH4(+) + fumarate(2-) <-> L-aspartate(1-) in the intracellular. L-Aspartate ammonia-lyase (EC 3.5.1.38, 4.3.1.1), encoded by Sbal117_3901.
- H(+) + diphosphate(3-) + AMP + (N(omega)-L-arginino)succinate(1-) <-> L-citrulline zwitterion + ATP + L-aspartate(1-) in the intracellular. L-Citrulline:L-aspartate ligase (AMP-forming) (EC 6.3.4.5), encoded by Sbal117_4277.
- pyruvate + L-aspartate(1-) <-> L-alanine zwitterion + oxaloacetate in the intracellular. L-alanine:oxaloacetate aminotransferase (EC 2.6.1.12), encoded by Sbal117_2268 or Sbal117_2358 or Sbal117_4185.
- pyruvate + glycine <-> L-alanine zwitterion + glyoxylate in the intracellular. L-Alanine:glyoxylate aminotransferase (EC 2.6.1.44), encoded by Sbal117_4185 or Sbal117_2268 or Sbal117_2358.
- pyruvate + L-glutamate <-> 2-oxoglutarate + L-alanine zwitterion in the intracellular. L-Alanine:2-oxoglutarate aminotransferase (EC 2.6.1.2), encoded by Sbal117_2358 or Sbal117_2268 or Sbal117_4185.
- H(+) + 2-oxoglutarate + L-glutamine zwitterion + NADPH <-> NADP(+) + 2 L-glutamate in the intracellular. L-Glutamate:NADP+ oxidoreductase (transaminating) (EC 1.4.1.13), encoded by Sbal117_1278 or Sbal117_1279 or Sbal117_2576 or Sbal117_1845.
- H(+) + NADH(2-) + 2-oxoglutarate + L-glutamine zwitterion <-> NAD(+) + 2 L-glutamate in the intracellular. L-glutamate:NAD+ oxidoreductase (transaminating) (EC 1.4.1.14), encoded by Sbal117_1278 or Sbal117_1279 or Sbal117_2576 or Sbal117_1845.
- H2O + NAD(+) + L-glutamate <-> H(+) + NADH(2-) + NH4(+) + 2-oxoglutarate in the intracellular. L-glutamate:NAD+ oxidoreductase (deaminating) (EC 1.4.1.2, 1.4.1.3, 1.4.1.4), encoded by Sbal117_2576 or Sbal117_1278 or Sbal117_1279.
- H2O + NADP(+) + L-glutamate <-> H(+) + NH4(+) + 2-oxoglutarate + NADPH in the intracellular. L-Glutamate:NADP+ oxidoreductase (deaminating) (EC 1.4.1.13, 1.4.1.2, 1.4.1.3, 1.4.1.4), encoded by Sbal117_1278 or Sbal117_1279 or Sbal117_2576.
- H2O + L-alanine zwitterion + NAD(+) <-> H(+) + NADH(2-) + NH4(+) + pyruvate in the intracellular. L-Alanine:NAD+ oxidoreductase (deaminating) (EC 1.4.1.1), encoded by Sbal117_2268 or Sbal117_2358 or Sbal117_4185.
- 2 H(+) + NADH(2-) + succinate(2-) <-> 4-oxobutanoate + H2O + NAD(+) in the intracellular. Succinate-semialdehyde:NAD+ oxidoreductase (EC 1.2.1.16, 1.2.1.24), encoded by Sbal117_1215 or Sbal117_3496.
- 2 H2O + (S)-1-pyrroline-5-carboxylate + NAD(+) <-> H(+) + NADH(2-) + L-glutamate in the intracellular. (S)-1-pyrroline-5-carboxylate:NAD+ oxidoreductase (EC 1.5.1.-, 1.5.1.12), encoded by Sbal117_3600.
- H(+) + L-glutamate <-> CO(2) + 4-aminobutanoate in the intracellular. L-glutamate 1-carboxy-lyase (4-aminobutanoate-forming) (EC 4.1.1.15, 4.1.1.19), encoded by Sbal117_1683.
- H(+) + L-glutamine zwitterion + ADP + phosphate <-> NH4(+) + ATP + L-glutamate in the intracellular. L-Glutamate:ammonia ligase (ADP-forming) (EC 6.3.1.2), encoded by Sbal117_0409 or Sbal117_1209 or Sbal117_2356 or Sbal117_3176.
- H2O + L-glutamine zwitterion <-> NH4(+) + L-glutamate in the intracellular. L-Glutamine amidohydrolase (EC 1.4.1.13, 1.4.7.1, 3.5.1.2, 3.5.1.38, 4.3.3.6, 6.3.5.4, 6.3.5.5), encoded by Sbal117_3176 or Sbal117_0409 or Sbal117_1209 or Sbal117_2356.
- 2 H2O + (S)-1-pyrroline-5-carboxylate + NADP(+) <-> H(+) + NADPH + L-glutamate in the intracellular. (S)-1-pyrroline-5-carboxylate:NADP+ oxidoreductase (EC 1.5.1.12), encoded by Sbal117_3600.
- L-glutamine zwitterion + beta-D-fructofuranose 6-phosphate(2-) <-> 2-ammonio-2-deoxy-D-glucopyranose 6-phosphate(1-) + L-glutamate in the intracellular. L-glutamine:D-fructose-6-phosphate isomerase (deaminating) (EC 2.6.1.16), encoded by Sbal117_1188 or Sbal117_4523 or Sbal117_2645.
- 2 H(+) + succinate(2-) + NADPH <-> 4-oxobutanoate + H2O + NADP(+) in the intracellular. Succinate-semialdehyde:NADP+ oxidoreductase (EC 1.2.1.16, 1.2.1.79), encoded by Sbal117_1215 or Sbal117_3496.
- L-argininium(1+) + fumarate(2-) <-> (N(omega)-L-arginino)succinate(1-) in the intracellular. 2-(Nomega-L-arginino)succinate arginine-lyase (fumarate-forming) (EC 4.3.2.1), encoded by Sbal117_4276.

Subsystem: Alanine, aspartate and glutamate metabolism